Cardiolipin Biosynthesis CL(12:0/i-12:0/i-16:0/i-21:0) (SMP0267431)

Organism: Mus musculus
Category: Metabolite Pathway / Metabolic

Description
Cardiolipin (CL) is an important component of the inner mitochondrial membrane where it constitutes about 20% of the total lipid composition. It is essential for the optimal function of numerous enzymes that are involved in mitochondrial energy metabolism (Wikipedia). Cardiolipin biosynthesis occurs mainly in the mitochondria, but there also exists an alternative synthesis route for CDP-diacylglycerol that takes place in the endoplasmic reticulum. This second route may supplement this pathway. All membrane-localized enzymes are coloured dark green in the image. First, dihydroxyacetone phosphate (or glycerone phosphate) from glycolysis is used by the cytosolic enzyme glycerol-3-phosphate dehydrogenase [NAD(+)] to synthesize sn-glycerol 3-phosphate. Second, the mitochondrial outer membrane enzyme glycerol-3-phosphate acyltransferase esterifies an acyl-group to the sn-1 position of sn-glycerol 3-phosphate to form 1-acyl-sn-glycerol 3-phosphate (lysophosphatidic acid or LPA). Third, the enzyme 1-acyl-sn-glycerol-3-phosphate acyltransferase converts LPA into phosphatidic acid (PA or 1,2-diacyl-sn-glycerol 3-phosphate) by esterifying an acyl-group to the sn-2 position of the glycerol backbone. PA is then transferred to the inner mitochondrial membrane to continue cardiolipin synthesis. Fourth, magnesium-dependent phosphatidate cytidylyltransferase catalyzes the conversion of PA into CDP-diacylglycerol. Fifth, CDP-diacylglycerol--glycerol-3-phosphate 3-phosphatidyltransferase synthesizes phosphatidylglycerophosphate (PGP). Sixth, phosphatidylglycerophosphatase and protein-tyrosine phosphatase dephosphorylates PGP to form phosphatidylglycerol (PG). Last, cardiolipin synthase catalyzes the synthesis of cardiolipin by transferring a phosphatidyl group from a second CDP-diacylglycerol to PG. It requires a divalent metal cation cofactor.

References
PMID 3027100, PMID 3755721, PMID 3015943, PMID 1721057, PMID 16682971, PMID 16141072